One subsystem of TRUNC_100 (petemeng/metagenomics-best-practices), a genome-scale metabolic model of an organism or community that the file does not name: 13 reactions and 1 gene.

1. Adenosine aminohydrolase, EC 3.5.4.4
   H+ + H2O + Adenosine → NH3 + Inosine  (cytosol)
   Genes: TRUNC_100__k141_45374_24

2. inosine:phosphate alpha-D-ribosyltransferase, EC 2.4.2.1
   Phosphate + Inosine ⇌ Ribose 1-phosphate + HYXN  (cytosol)
   Genes: TRUNC_100__k141_45374_24

3. Deoxyinosine:orthophosphate ribosyltransferase, EC 2.4.2.1
   Phosphate + Deoxyinosine ⇌ HYXN + deoxyribose-1-phosphate  (cytosol)
   Genes: TRUNC_100__k141_45374_24

4. Deoxyguanosine:orthophosphate ribosyltransferase, EC 2.4.2.1
   Phosphate + Deoxyguanosine ⇌ Guanine + deoxyribose-1-phosphate  (cytosol)
   Genes: TRUNC_100__k141_45374_24

5. guanosine:phosphate alpha-D-ribosyltransferase, EC 2.4.2.1
   Phosphate + Guanosine ⇌ Ribose 1-phosphate + Guanine  (cytosol)
   Genes: TRUNC_100__k141_45374_24

6. Adenosine:phosphate alpha-D-ribosyltransferase, EC 2.4.2.1
   Phosphate + Adenosine ⇌ Adenine + Ribose 1-phosphate  (cytosol)
   Genes: TRUNC_100__k141_45374_24

7. Deoxyadenosine:orthophosphate ribosyltransferase, EC 2.4.2.1
   Phosphate + Deoxyadenosine ⇌ Adenine + deoxyribose-1-phosphate  (cytosol)
   Genes: TRUNC_100__k141_45374_24

8. deoxyuridine:orthophosphate 2-deoxy-D-ribosyltransferase, EC 2.4.2.1
   Phosphate + Deoxyuridine ⇌ Uracil + deoxyribose-1-phosphate  (cytosol)
   Genes: TRUNC_100__k141_45374_24

9. purine-nucleoside:phosphate ribosyltransferase, EC 2.4.2.1
   Phosphate + Nebularine ⇌ Ribose 1-phosphate + Purine  (cytosol)
   Genes: TRUNC_100__k141_45374_24

10. N-Ribosylnicotinamide:orthophosphate ribosyltransferase, EC 2.4.2.1
   Phosphate + N-Ribosylnicotinamide → H+ + Ribose 1-phosphate + Nicotinamide  (cytosol)
   Genes: TRUNC_100__k141_45374_24

11. Nicotinate D-ribonucleoside:orthophosphate ribosyltransferase, EC 2.4.2.1
   Phosphate + Nicotinate D-ribonucleoside → H+ + Ribose 1-phosphate + Niacin  (cytosol)
   Genes: TRUNC_100__k141_45374_24

12. Xanthosine:orthophosphate ribosyltransferase, EC 2.4.2.1
   Phosphate + Xanthosine → Ribose 1-phosphate + XAN  (cytosol)
   Genes: TRUNC_100__k141_45374_24

13. Deoxyadenosine aminohydrolase, EC 3.5.4.4
   H+ + H2O + Deoxyadenosine → NH3 + Deoxyinosine  (cytosol)
   Genes: TRUNC_100__k141_45374_24

Subsystem: purine deoxyribonucleosides degradation I